Generated from BioCyc Pathway/Genome Database (eriwitt/SBMLComp): superpathway of fatty acid biosynthesis II (plant)
Organism: an organism or community that the file does not name
23 reactions and 9 genes.
The model file names no subsystems; reactions are grouped by the subsystem or pathway that their identifiers have in BiGG, VMH, KEGG or MetaCyc, so a group may be only a fragment of its pathway.

1. dodecanoyl-[acyl-carrier-protein]:malonyl-[acyl-carrier-protein] (RXN-9535), EC 2.3.1.41, 2.3.1.85, 2.3.1.86, 2.3.1.179
   a dodecanoyl-[acp] + a malonyl-[acp] + H+ <=> a 3-oxo-myristoyl-[acp] + CO2 + a holo-[acyl-carrier protein]  (CCO-CYTOSOL)
   Genes: (SFUM_RS00605) or (SFUM_RS04515) or (SFUM_RS04845) or (SFUM_RS05845)

2. butyryl-[acyl-carrier protein]:malonyl-[acyl-carrier-protein] (RXN-9516), EC 2.3.1.41, 2.3.1.179
   a butanoyl-[acp] + a malonyl-[acp] + H+ <=> a 3-oxo-hexanoyl-[acp] + CO2 + a holo-[acyl-carrier protein]  (CCO-CYTOSOL)
   Genes: (SFUM_RS00605) or (SFUM_RS04845)

3. Decanoyl-[acyl-carrier protein]:malonyl-[acyl-carrier-protein] (RXN-9531), EC 2.3.1.41, 2.3.1.179
   a decanoyl-[acp] + a malonyl-[acp] + H+ <=> a 3-oxo-dodecanoyl-[acp] + CO2 + a holo-[acyl-carrier protein]  (CCO-CYTOSOL)
   Genes: (SFUM_RS00605) or (SFUM_RS04845)

4. Octanoyl-[acyl-carrier protein]:malonyl-[acyl-carrier-protein] (RXN-9527), EC 2.3.1.41, 2.3.1.179
   an octanoyl-[acp] + a malonyl-[acp] + H+ <=> a 3-oxo-decanoyl-[acp] + CO2 + a holo-[acyl-carrier protein]  (CCO-CYTOSOL)
   Genes: (SFUM_RS00605) or (SFUM_RS04845)

5. hexanoyl-[acyl-carrier protein]:malonyl-[acyl-carrier-protein] (RXN-9523), EC 2.3.1.41, 2.3.1.179
   a hexanoyl-[acyl-carrier-protein] + a malonyl-[acp] + H+ <=> a 3-oxo-octanoyl-[acp] + CO2 + a holo-[acyl-carrier protein]  (CCO-CYTOSOL)
   Genes: (SFUM_RS00605) or (SFUM_RS04845)

6. 3-oxo-palmitoyl-[acyl-carrier protein] synthase (RXN-9539), EC 2.3.1.41, 2.3.1.179
   a myristoyl-[acp] + a malonyl-[acp] + H+ <=> a 3-oxo-palmitoyl-[acp] + CO2 + a holo-[acyl-carrier protein]  (CCO-CYTOSOL)
   Genes: (SFUM_RS00605) or (SFUM_RS04845)

7. 3-oxo-palmitoyl-[acyl-carrier protein] reductase (RXN-9540), EC 1.1.1.100, 2.3.1.85, 2.3.1.86
   a 3-oxo-palmitoyl-[acp] + NADPH + H+ => a (3R)-3-hydroxypalmitoyl-[acp] + NADP+  (CCO-CYTOSOL)
   Genes: (SFUM_RS05845) or (SFUM_RS04515) or (SFUM_RS07145)

8. 3-oxo-octanoyl-[acyl-carrier protein] reductase (RXN-9524), EC 1.1.1.100, 2.3.1.85, 2.3.1.86
   a 3-oxo-octanoyl-[acp] + NADPH + H+ => a (3R)-3-hydroxyoctanoyl-[acp] + NADP+  (CCO-CYTOSOL)
   Genes: (SFUM_RS05845) or (SFUM_RS04515) or (SFUM_RS07145)

9. (3R)-3-Hydroxydecanoyl-[acyl-carrier-protein]:NADP+ oxidoreductase (RXN-9528), EC 1.1.1.100, 2.3.1.85, 2.3.1.86
   a 3-oxo-decanoyl-[acp] + NADPH + H+ => a (3R)-3-hydroxydecanoyl-[acp] + NADP+  (CCO-CYTOSOL)
   Genes: (SFUM_RS05845) or (SFUM_RS04515) or (SFUM_RS07145)

10. (3R)-3-hydroxydecanoyl-[acyl-carrier protein] hydro-lyase (RXN-9655), EC 2.3.1.85, 2.3.1.86, 4.2.1.59
   a (3R)-3-hydroxydecanoyl-[acp] <=> a (2E)-dec-2-enoyl-[acp] + H2O  (CCO-CYTOSOL)
   Genes: (SFUM_RS05845) or (SFUM_RS04515) or (SFUM_RS16340)

11. (3R)-3-Hydroxydodecanoyl-[acyl-carrier-protein]:NADP+ oxidoreductase (RXN-9532), EC 1.1.1.100, 2.3.1.85, 2.3.1.86
   a 3-oxo-dodecanoyl-[acp] + NADPH + H+ => a (3R)-3-hydroxydodecanoyl-[acp] + NADP+  (CCO-CYTOSOL)
   Genes: (SFUM_RS05845) or (SFUM_RS04515) or (SFUM_RS07145)

12. (3R)-3-Hydroxybutanoyl-[acyl-carrier-protein] hydro-lyase (RXN-9533), EC 2.3.1.85, 2.3.1.86, 4.2.1.59
   a (3R)-3-hydroxydodecanoyl-[acp] <=> a (2E)-dodec-2-enoyl-[acp] + H2O  (CCO-CYTOSOL)
   Genes: (SFUM_RS05845) or (SFUM_RS04515) or (SFUM_RS16340)

13. (3R)-3-Hydroxyhexanoyl-[acyl-carrier-protein]:NADP+ oxidoreductase (RXN-9518), EC 1.1.1.100, 2.3.1.85, 2.3.1.86
   a 3-oxo-hexanoyl-[acp] + NADPH + H+ => a (3R)-3-hydroxyhexanoyl-[acp] + NADP+  (CCO-CYTOSOL)
   Genes: (SFUM_RS05845) or (SFUM_RS04515) or (SFUM_RS07145)

14. (3R)-3-Hydroxybutanoyl-[acyl-carrier-protein] hydro-lyase (RXN-9520), EC 2.3.1.85, 2.3.1.86, 4.2.1.59
   a (3R)-3-hydroxyhexanoyl-[acp] <=> a trans hex-2-enoyl-[acp] + H2O  (CCO-CYTOSOL)
   Genes: (SFUM_RS05845) or (SFUM_RS04515) or (SFUM_RS16340)

15. (3R)-3-Hydroxytetradecanoyl-[acyl-carrier-protein]:NADP+ (RXN-9536), EC 1.1.1.100, 2.3.1.85, 2.3.1.86
   a 3-oxo-myristoyl-[acp] + NADPH + H+ => a (3R)-3-hydroxymyristoyl-[acp] + NADP+  (CCO-CYTOSOL)
   Genes: (SFUM_RS05845) or (SFUM_RS04515) or (SFUM_RS07145)

16. (3R)-3-Hydroxypalmitoyl-[acyl-carrier-protein] hydro-lyase (RXN-9537), EC 2.3.1.85, 2.3.1.86, 4.2.1.59
   a (3R)-3-hydroxymyristoyl-[acp] <=> a trans tetradec-2-enoyl-[acp] + H2O  (CCO-CYTOSOL)
   Genes: (SFUM_RS05845) or (SFUM_RS04515) or (SFUM_RS16340)

17. acetoacetyl-[acyl-carrier protein] reductase (RXN-9514), EC 1.1.1.100, 2.3.1.85, 2.3.1.86
   an acetoacetyl-[acp] + NADPH + H+ => a (3R)-3-hydroxybutanoyl-[acp] + NADP+  (CCO-CYTOSOL)
   Genes: (SFUM_RS05845) or (SFUM_RS04515) or (SFUM_RS07145)

18. Hexadecanoyl-[acyl-carrier-protein]:malonyl-[acyl-carrier-protein]  C-acyltransferase (RXN-9632), EC 2.3.1.41
   a palmitoyl-[acp] + malonyl-CoA + H+ <=> a 3-oxo-stearoyl-[acp] + CO2 + CoA  (CCO-CYTOSOL)
   Genes: (SFUM_RS00605) or (SFUM_RS04845)

19. 3-oxo-stearoyl-[acyl-carrier protein] reductase (RXN-9633), EC 1.1.1.100, 2.3.1.86
   a 3-oxo-stearoyl-[acp] + NADPH + H+ => a (3R)-3-hydroxystearoyl-[acp] + NADP+  (CCO-CYTOSOL)
   Genes: (SFUM_RS05845) or (SFUM_RS04515) or (SFUM_RS07145)

20. 3-hydroxystearoyl-[acyl-carrier protein] dehydratase (RXN-9634), EC 2.3.1.86, 4.2.1.59
   a (3R)-3-hydroxystearoyl-[acp] <=> a trans-octadec-2-enoyl-[acp] + H2O  (CCO-CYTOSOL)
   Genes: (SFUM_RS05845) or (SFUM_RS04515) or (SFUM_RS16340)

21. Palmitate:CoA ligase (AMP-forming) (RXN-9623), EC 6.2.1.3
   palmitate + CoA + ATP => palmitoyl-CoA + diphosphate + AMP  (CCO-CYTOSOL)
   Genes: (SFUM_RS10175) or (SFUM_RS01520) or (SFUM_RS00580)

22. fatty-acid--CoA ligase (dodecanoate), peroxisomal (RXN-16393), EC 6.2.1.3
   laurate + CoA + ATP <=> lauroyl-CoA + diphosphate + AMP  (CCO-CYTOSOL)
   Genes: (SFUM_RS10175) or (SFUM_RS01520) or (SFUM_RS00580)

23. fatty-acid--CoA ligase (octadecanoate) (RXN-16380), EC 6.2.1.3
   stearate + CoA + ATP <=> stearoyl-CoA + AMP + diphosphate  (CCO-CYTOSOL)
   Genes: (SFUM_RS10175) or (SFUM_RS01520) or (SFUM_RS00580)

Genes: SFUM_RS05845, SFUM_RS04515, SFUM_RS07145, SFUM_RS00605, SFUM_RS04845, SFUM_RS16340, SFUM_RS10175, SFUM_RS01520, SFUM_RS00580